# Cardiolipin Biosynthesis CL(i-16:0/a-17:0/i-24:0/i-24:0) (PW375153)

Organism: Homo sapiens
Category: Metabolic

## Summary
Cardiolipin (CL) is an important component of the inner mitochondrial membrane where it constitutes about 20% of the total lipid composition. It is essential for the optimal function of numerous enzymes that are involved in mitochondrial energy metabolism (Wikipedia). Cardiolipin biosynthesis occurs mainly in the mitochondria, but there also exists an alternative synthesis route for CDP-diacylglycerol that takes place in the endoplasmic reticulum. This second route may supplement this pathway. All membrane-localized enzymes are coloured dark green in the image. First, dihydroxyacetone phosphate (or glycerone phosphate) from glycolysis is used by the cytosolic enzyme glycerol-3-phosphate dehydrogenase [NAD(+)] to synthesize sn-glycerol 3-phosphate. Second, the mitochondrial outer membrane enzyme glycerol-3-phosphate acyltransferase esterifies an acyl-group to the sn-1 position of sn-glycerol 3-phosphate to form 1-acyl-sn-glycerol 3-phosphate (lysophosphatidic acid or LPA). Third, the enzyme 1-acyl-sn-glycerol-3-phosphate acyltransferase converts LPA into phosphatidic acid (PA or 1,2-diacyl-sn-glycerol 3-phosphate) by esterifying an acyl-group to the sn-2 position of the glycerol backbone. PA is then transferred to the inner mitochondrial membrane to continue cardiolipin synthesis. Fourth, magnesium-dependent phosphatidate cytidylyltransferase catalyzes the conversion of PA into CDP-diacylglycerol. Fifth, CDP-diacylglycerol--glycerol-3-phosphate 3-phosphatidyltransferase synthesizes phosphatidylglycerophosphate (PGP). Sixth, phosphatidylglycerophosphatase and protein-tyrosine phosphatase dephosphorylates PGP to form phosphatidylglycerol (PG). Last, cardiolipin synthase catalyzes the synthesis of cardiolipin by transferring a phosphatidyl group from a second CDP-diacylglycerol to PG. It requires a divalent metal cation cofactor.

## Proteins
Glycerol-3-phosphate dehydrogenase [NAD(+)], cytoplasmic (GPD1, P21695); 1-Acyl-sn-glycerol-3-phosphate acyltransferase epsilon (AGPAT5, Q9NUQ2); Phosphatidate cytidylyltransferase 2 (CDS2, O95674); CDP-diacylglycerol--glycerol-3-phosphate 3-phosphatidyltransferase, mitochondrial (PGS1, Q32NB8); Phosphatidylglycerophosphatase and protein-tyrosine phosphatase 1 (PTPMT1, Q8WUK0); Cardiolipin synthase (CRLS1, Q9UJA2); Glycerol-3-phosphate acyltransferase

## Genes in the diagram
GPAM

## Metabolites
Anteisoheptadecanoyl-CoA; CDP-DG(i-16:0/a-17:0); CDP-DG(i-24:0/i-24:0); Coenzyme A; Cytidine monophosphate; Cytidine triphosphate; Dihydroxyacetone phosphate; Glycerol 3-phosphate; Hydrogen Ion; Isohexadecanoyl-CoA; NAD; NADH; PG(16:0/16:0); Phosphate; Pyrophosphate; Water

## Reactions among these elements
1. Dihydroxyacetone phosphate + NADH => Glycerol 3-phosphate + NAD; enzyme: Glycerol-3-phosphate dehydrogenase [NAD(+)], cytoplasmic (GPD1)

## References
PMID 16678169, PMID 21173190, PMID 22409430, PMID 16460752